# De Novo Triacylglycerol Biosynthesis TG(20:1(11Z)/15:0/22:5(4Z,7Z,10Z,13Z,16Z)) (PW173240)

Organism: Rattus norvegicus
Category: Metabolic
Propagated by homology from PW023466

## Description
A triglyceride (TG, triacylglycerol, TAG, or triacylglyceride) is an ester derived from glycerol and three fatty acids. Triglycerides are the main constituents of body fat in humans and other animals, as well as vegetable fat. They are also present in the blood to enable the bidirectional transference of adipose fat and blood glucose from the liver, and are a major component of human skin oils. (Wikipedia) De novo biosynthesis of triglycerides is also known as the phosphatidic acid pathway, and it is mainly associated with the liver and adipose tissue. All membrane-localized enzymes are coloured dark green in the image. First, dihydroxyacetone phosphate (or glycerone phosphate) from glycolysis is used by the cytosolic enzyme glycerol-3-phosphate dehydrogenase [NAD(+)] to synthesize sn-glycerol 3-phosphate. Second, the mitochondrial outer membrane enzyme glycerol-3-phosphate acyltransferase esterifies an acyl-group to the sn-1 position of sn-glycerol 3-phosphate to form 1-acyl-sn-glycerol 3-phosphate (lysophosphatidic acid or LPA). The next three steps are localized to the endoplasmic reticulum membrane. The enzyme 1-acyl-sn-glycerol-3-phosphate acyltransferase converts LPA into phosphatidic acid (1,2-diacyl-sn-glycerol 3-phosphate) by esterifying an acyl-group to the sn-2 position of the glycerol backbone. Next, magnesium-dependent phosphatidate phosphatase catalyzes the conversion of phosphatidic acid into diacylglycerol. Last, the enzyme diacylglycerol O-acyltransferase synthesizes triacylglycerol from diacylglycerol and a fatty acyl-CoA.

## Reactions among these elements
1. Dihydroxyacetone phosphate + NADH => Glycerol 3-phosphate + NAD; catalysed by Glycerol-3-phosphate dehydrogenase [NAD(+)], cytoplasmic
2. Gondoyl-CoA + Glycerol 3-phosphate => Coenzyme A + LysoPA(20:1(11Z)/0:0); catalysed by Glycerol-3-phosphate acyltransferase (Gpat2)
3. LysoPA(20:1(11Z)/0:0) + Pentadecanoyl-CoA => Coenzyme A + PA(20:1(11Z)/15:0); catalysed by 1-Acyl-sn-glycerol-3-phosphate acyltransferase
4. PA(20:1(11Z)/15:0) + Water => DG(20:1(11Z)/15:0/0:0) + Phosphate; catalysed by Phosphatidate phosphatase
5. DG(20:1(11Z)/15:0/0:0) + Osbondoyl-CoA => TG(20:1(11Z)/15:0/22:5(4Z,7Z,10Z,13Z,16Z)) + Coenzyme A; catalysed by Diacylglycerol O-acyltransferase

## Proteins
Glycerol-3-phosphate dehydrogenase [NAD(+)], cytoplasmic (Gpd1, Q5I0F4)

## Metabolites
Coenzyme A; DG(20:1(11Z)/15:0/0:0); Dihydroxyacetone phosphate; Glycerol 3-phosphate; Gondoyl-CoA; Hydrogen Ion; LysoPA(20:1(11Z)/0:0); NAD; NADH; Osbondoyl-CoA; PA(20:1(11Z)/15:0); Pentadecanoyl-CoA; Phosphate; TG(20:1(11Z)/15:0/22:5(4Z,7Z,10Z,13Z,16Z)); Water